(5Z)-dodecenoate biosynthesis II in an organism or community that the file does not name
Subsystem of Rectum.out.p_ctg.gfa.seq.fa.len.linear.fa.bin.1402 (ParkinsonLab/ChickenGIT_modeling), a genome-scale metabolic model of an organism or community that the file does not name. It holds 50 reactions and 6 genes.

1. Dodecanoyl-[acyl-carrier protein]:malonyl-CoA C-acyltransferase(decarboxylating, oxoacyl- and enoyl-reducing), EC 2.3.1.85, 2.3.1.86
   H+ + NADH + (2E)-Dodecenoyl-[acp] => NAD + Dodecanoyl-ACP  (cytosol)
   Genes: Rectum_out_p_ctg_gfa_seq_fa_len_linear_f_260215_261771 or Rectum_out_p_ctg_gfa_seq_fa_len_linear_f_392210_392872 or Rectum_out_p_ctg_gfa_seq_fa_len_linear_f_398479_399243 or Rectum_out_p_ctg_gfa_seq_fa_len_linear_f_922679_921306

2. dodecanoyl-[acyl-carrier-protein]:malonyl-[acyl-carrier-protein] C-acyltransferase (decarboxylating), EC 2.3.1.179, 2.3.1.41
   H+ + Dodecanoyl-ACP + Malonyl-acyl-carrierprotein- => CO2 + 3-oxotetradecanoyl-acp + ACP  (cytosol)
   Genes: Rectum_out_p_ctg_gfa_seq_fa_len_linear_f_260215_261771 or Rectum_out_p_ctg_gfa_seq_fa_len_linear_f_392210_392872 or Rectum_out_p_ctg_gfa_seq_fa_len_linear_f_392912_394147 or Rectum_out_p_ctg_gfa_seq_fa_len_linear_f_922679_921306

3. (3R)-3-Hydroxybutanoyl-[acyl-carrier-protein] hydro-lyase, EC 4.2.1.59, 4.2.1.58, 4.2.1.60, 4.2.1.61
   (R)-3-Hydroxybutanoyl-[acyl-carrier protein] => H2O + But-2-enoyl-[acyl-carrier protein]  (cytosol)

4. Butyryl-[acyl-carrier protein]:malonyl-CoA C-acyltransferase(decarboxylating, oxoacyl- and enoyl-reducing), EC 2.3.1.85, 2.3.1.86
   H+ + NADH + But-2-enoyl-[acyl-carrier protein] => NAD + Butyryl-ACP  (cytosol)
   Genes: Rectum_out_p_ctg_gfa_seq_fa_len_linear_f_260215_261771 or Rectum_out_p_ctg_gfa_seq_fa_len_linear_f_392210_392872 or Rectum_out_p_ctg_gfa_seq_fa_len_linear_f_398479_399243 or Rectum_out_p_ctg_gfa_seq_fa_len_linear_f_922679_921306

5. butyryl-[acyl-carrier protein]:malonyl-[acyl-carrier-protein] C-acyltransferase (decarboxylating), EC 2.3.1.179, 2.3.1.41
   H+ + Butyryl-ACP + Malonyl-acyl-carrierprotein- => CO2 + 3-Oxohexanoyl-[acp] + ACP  (cytosol)
   Genes: Rectum_out_p_ctg_gfa_seq_fa_len_linear_f_260215_261771 or Rectum_out_p_ctg_gfa_seq_fa_len_linear_f_392210_392872 or Rectum_out_p_ctg_gfa_seq_fa_len_linear_f_392912_394147 or Rectum_out_p_ctg_gfa_seq_fa_len_linear_f_922679_921306

6. 3-hydroxyacyl-[acyl-carrier-protein] dehydratase (n-C4:0), EC 4.2.1.59, 4.2.1.58, 4.2.1.60, 4.2.1.61
   (R)-3-Hydroxyacyl-[acyl-carrier protein] <=> H2O + But-2-enoyl-[acyl-carrier protein]  (cytosol)

7. (3R)-3-Hydroxybutanoyl-[acyl-carrier-protein] hydro-lyase, EC 2.3.1.85, 2.3.1.86
   D-3-Hydroxyhexanoyl-[acp] <=> H2O + (2E)-Hexenoyl-[acp]  (cytosol)
   Genes: Rectum_out_p_ctg_gfa_seq_fa_len_linear_f_260215_261771 or Rectum_out_p_ctg_gfa_seq_fa_len_linear_f_392210_392872 or Rectum_out_p_ctg_gfa_seq_fa_len_linear_f_922679_921306

8. Hexanoyl-[acyl-carrier protein]:malonyl-CoA C-acyltransferase(decarboxylating, oxoacyl- and enoyl-reducing), EC 2.3.1.85, 2.3.1.86
   H+ + NADH + (2E)-Hexenoyl-[acp] => NAD + Hexanoyl-ACP  (cytosol)
   Genes: Rectum_out_p_ctg_gfa_seq_fa_len_linear_f_260215_261771 or Rectum_out_p_ctg_gfa_seq_fa_len_linear_f_392210_392872 or Rectum_out_p_ctg_gfa_seq_fa_len_linear_f_398479_399243 or Rectum_out_p_ctg_gfa_seq_fa_len_linear_f_922679_921306

9. hexanoyl-[acyl-carrier protein]:malonyl-[acyl-carrier-protein] C-acyltransferase (decarboxylating), EC 2.3.1.179, 2.3.1.41
   H+ + Hexanoyl-ACP + Malonyl-acyl-carrierprotein- => CO2 + 3-oxooctanoyl-acp + ACP  (cytosol)
   Genes: Rectum_out_p_ctg_gfa_seq_fa_len_linear_f_260215_261771 or Rectum_out_p_ctg_gfa_seq_fa_len_linear_f_392210_392872 or Rectum_out_p_ctg_gfa_seq_fa_len_linear_f_392912_394147 or Rectum_out_p_ctg_gfa_seq_fa_len_linear_f_922679_921306

10. (3R)-3-Hydroxypalmitoyl-[acyl-carrier-protein] hydro-lyase, EC 2.3.1.85, 2.3.1.86
   R-3-hydroxypalmitoyl-acyl-carrierprotein- <=> H2O + (2E)-Hexadecenoyl-[acp]  (cytosol)
   Genes: Rectum_out_p_ctg_gfa_seq_fa_len_linear_f_260215_261771 or Rectum_out_p_ctg_gfa_seq_fa_len_linear_f_392210_392872 or Rectum_out_p_ctg_gfa_seq_fa_len_linear_f_922679_921306

11. Hexadecanoyl-[acyl-carrier protein]:malonyl-CoA C-acyltransferase(decarboxylating, oxoacyl- and enoyl-reducing), EC 2.3.1.85, 2.3.1.86
   H+ + NADH + (2E)-Hexadecenoyl-[acp] => NAD + hexadecanoyl-acp  (cytosol)
   Genes: Rectum_out_p_ctg_gfa_seq_fa_len_linear_f_260215_261771 or Rectum_out_p_ctg_gfa_seq_fa_len_linear_f_392210_392872 or Rectum_out_p_ctg_gfa_seq_fa_len_linear_f_398479_399243 or Rectum_out_p_ctg_gfa_seq_fa_len_linear_f_922679_921306

12. trans hexadecenoyl-[acp] reductase, EC 1.3.1.9
   H+ + NADH + (2E)-Hexadecenoyl-[acp] => NAD + Palmitoyl-ACP  (cytosol)
   Genes: Rectum_out_p_ctg_gfa_seq_fa_len_linear_f_398479_399243

13. 3-oxoacyl-[acyl-carrier-protein] synthase (n-C18:0), EC 2.3.1.179, 2.3.1.41
   H+ + Malonyl-acyl-carrierprotein- + Palmitoyl-ACP => CO2 + ACP + 3-Oxooctadecanoyl-[acyl-carrier protein]  (cytosol)
   Genes: Rectum_out_p_ctg_gfa_seq_fa_len_linear_f_392912_394147

14. (3R)-3-Hydroxybutanoyl-[acyl-carrier-protein] hydro-lyase, EC 2.3.1.85, 2.3.1.86
   (R)-3-Hydroxydecanoyl-[acyl-carrier protein] <=> H2O + (2E)-Decenoyl-[acp]  (cytosol)
   Genes: Rectum_out_p_ctg_gfa_seq_fa_len_linear_f_260215_261771 or Rectum_out_p_ctg_gfa_seq_fa_len_linear_f_392210_392872 or Rectum_out_p_ctg_gfa_seq_fa_len_linear_f_922679_921306

15. Decanoyl-[acyl-carrier protein]:malonyl-CoA C-acyltransferase(decarboxylating, oxoacyl- and enoyl-reducing), EC 2.3.1.85, 2.3.1.86
   H+ + NADH + (2E)-Decenoyl-[acp] => NAD + Decanoyl-ACP  (cytosol)
   Genes: Rectum_out_p_ctg_gfa_seq_fa_len_linear_f_260215_261771 or Rectum_out_p_ctg_gfa_seq_fa_len_linear_f_392210_392872 or Rectum_out_p_ctg_gfa_seq_fa_len_linear_f_398479_399243 or Rectum_out_p_ctg_gfa_seq_fa_len_linear_f_922679_921306

16. Decanoyl-[acyl-carrier protein]:malonyl-[acyl-carrier-protein] C-acyltransferase (decarboxylating), EC 2.3.1.179, 2.3.1.41
   H+ + Decanoyl-ACP + Malonyl-acyl-carrierprotein- => CO2 + 3-oxododecanoyl-acp + ACP  (cytosol)
   Genes: Rectum_out_p_ctg_gfa_seq_fa_len_linear_f_260215_261771 or Rectum_out_p_ctg_gfa_seq_fa_len_linear_f_392210_392872 or Rectum_out_p_ctg_gfa_seq_fa_len_linear_f_392912_394147 or Rectum_out_p_ctg_gfa_seq_fa_len_linear_f_922679_921306

17. (3R)-3-Hydroxybutanoyl-[acyl-carrier-protein] hydro-lyase, EC 2.3.1.85, 2.3.1.86
   (R)-3-Hydroxyoctanoyl-[acyl-carrier protein] => H2O + (2E)-Octenoyl-[acp]  (cytosol)
   Genes: Rectum_out_p_ctg_gfa_seq_fa_len_linear_f_260215_261771 or Rectum_out_p_ctg_gfa_seq_fa_len_linear_f_392210_392872 or Rectum_out_p_ctg_gfa_seq_fa_len_linear_f_922679_921306

18. Octanoyl-[acyl-carrier protein]:malonyl-CoA C-acyltransferase(decarboxylating, oxoacyl- and enoyl-reducing), EC 2.3.1.85, 2.3.1.86
   H+ + NADH + (2E)-Octenoyl-[acp] => NAD + Octanoyl-ACP  (cytosol)
   Genes: Rectum_out_p_ctg_gfa_seq_fa_len_linear_f_260215_261771 or Rectum_out_p_ctg_gfa_seq_fa_len_linear_f_392210_392872 or Rectum_out_p_ctg_gfa_seq_fa_len_linear_f_398479_399243 or Rectum_out_p_ctg_gfa_seq_fa_len_linear_f_922679_921306

19. Octanoyl-[acyl-carrier protein]:malonyl-[acyl-carrier-protein] C-acyltransferase (decarboxylating), EC 2.3.1.179, 2.3.1.41
   H+ + Octanoyl-ACP + Malonyl-acyl-carrierprotein- => CO2 + 3-oxodecanoyl-acp + ACP  (cytosol)
   Genes: Rectum_out_p_ctg_gfa_seq_fa_len_linear_f_260215_261771 or Rectum_out_p_ctg_gfa_seq_fa_len_linear_f_392210_392872 or Rectum_out_p_ctg_gfa_seq_fa_len_linear_f_392912_394147 or Rectum_out_p_ctg_gfa_seq_fa_len_linear_f_922679_921306

20. (3R)-3-Hydroxypalmitoyl-[acyl-carrier-protein] hydro-lyase, EC 2.3.1.85, 2.3.1.86
   HMA <=> H2O + (2E)-Tetradecenoyl-[acp]  (cytosol)
   Genes: Rectum_out_p_ctg_gfa_seq_fa_len_linear_f_260215_261771 or Rectum_out_p_ctg_gfa_seq_fa_len_linear_f_392210_392872 or Rectum_out_p_ctg_gfa_seq_fa_len_linear_f_922679_921306

21. Tetradecanoyl-[acyl-carrier protein]:malonyl-CoA C-acyltransferase(decarboxylating, oxoacyl- and enoyl-reducing), EC 2.3.1.85, 2.3.1.86
   H+ + NADH + (2E)-Tetradecenoyl-[acp] => NAD + Myristoyl-ACP  (cytosol)
   Genes: Rectum_out_p_ctg_gfa_seq_fa_len_linear_f_260215_261771 or Rectum_out_p_ctg_gfa_seq_fa_len_linear_f_392210_392872 or Rectum_out_p_ctg_gfa_seq_fa_len_linear_f_398479_399243 or Rectum_out_p_ctg_gfa_seq_fa_len_linear_f_922679_921306

22. Tetradecanoyl-[acyl-carrier protein]:malonyl-[acyl-carrier-protein] C-acyltransferase (decarboxylating), EC 2.3.1.179, 2.3.1.41
   H+ + Myristoyl-ACP + Malonyl-acyl-carrierprotein- => CO2 + 3-oxohexadecanoyl-acp + ACP  (cytosol)
   Genes: Rectum_out_p_ctg_gfa_seq_fa_len_linear_f_260215_261771 or Rectum_out_p_ctg_gfa_seq_fa_len_linear_f_392210_392872 or Rectum_out_p_ctg_gfa_seq_fa_len_linear_f_392912_394147 or Rectum_out_p_ctg_gfa_seq_fa_len_linear_f_922679_921306

23. acyl-[acyl-carrier-protein]:NAD+ oxidoreductase, EC 1.3.1.9
   H+ + NADH + trans-2,3-Dehydroacyl-[acyl-carrier protein] => NAD + Acyl-[acyl-carrier protein]  (cytosol)
   Genes: Rectum_out_p_ctg_gfa_seq_fa_len_linear_f_398479_399243

24. (3R)-3-Hydroxypalmitoyl-[acyl-carrier protein] hydro-lyase, EC 4.2.1.59, 4.2.1.58, 4.2.1.60, 4.2.1.61
   R-3-hydroxypalmitoyl-acyl-carrierprotein- <=> H2O + 2-Hexadecenoyl-[acyl-carrier protein]  (cytosol)

25. rxn07579, EC 1.3.1.9
   H+ + NADH + (2E)-Octadecenoyl-[acp] => NAD + Stearoyl-[acyl-carrier protein]  (cytosol)
   Genes: Rectum_out_p_ctg_gfa_seq_fa_len_linear_f_398479_399243

26. 3-hydroxyacyl-[acyl-carrier-protein] dehydratase (n-C12:1), EC 4.2.1.59, 4.2.1.58, 4.2.1.60, 4.2.1.61
   (R)-3-hydroxy-cis-dodec-5-enoyl-[acyl-carrier protein] => H2O + trans-3-cis-5-dodecenoyl-[acyl-carrier protein]  (cytosol)

27. enoyl-[acyl-carrier-protein] reductase (NADH) (n-C12:1), EC 1.3.1.9
   H+ + NADH + trans-3-cis-5-dodecenoyl-[acyl-carrier protein] <=> NAD + cis-dodec-5-enoyl-[acyl-carrier protein]  (cytosol)
   Genes: Rectum_out_p_ctg_gfa_seq_fa_len_linear_f_398479_399243

28. 3-oxoacyl-[acyl-carrier-protein] synthase (n-C14:1), EC 2.3.1.179, 2.3.1.41
   H+ + Malonyl-acyl-carrierprotein- + cis-dodec-5-enoyl-[acyl-carrier protein] => CO2 + ACP + 3-oxo-cis-myristol-7-eoyl-[acyl-carrier protein]  (cytosol)
   Genes: Rectum_out_p_ctg_gfa_seq_fa_len_linear_f_392912_394147

29. 3-hydroxyacyl-[acyl-carrier-protein] dehydratase (n-C14:1), EC 4.2.1.59, 4.2.1.58, 4.2.1.60, 4.2.1.61
   (R)-3-hydroxy-cis-myristol-7-eoyl-[acyl-carrier protein] => H2O + trans-3-cis-7-myristoleoyl-[acyl-carrier protein]  (cytosol)

30. enoyl-[acyl-carrier-protein] reductase (NADH) (n-C14:1), EC 1.3.1.9
   H+ + NADH + trans-3-cis-7-myristoleoyl-[acyl-carrier protein] <=> NAD + Tetradecenoyl-ACP  (cytosol)
   Genes: Rectum_out_p_ctg_gfa_seq_fa_len_linear_f_398479_399243

31. 3-oxoacyl-[acyl-carrier-protein] synthase (n-C16:1), EC 2.3.1.179, 2.3.1.41
   H+ + Malonyl-acyl-carrierprotein- + Tetradecenoyl-ACP => CO2 + ACP + 3-oxo-cis-palm-9-eoyl-[acyl-carrier protein]  (cytosol)
   Genes: Rectum_out_p_ctg_gfa_seq_fa_len_linear_f_392912_394147

32. 3-hydroxyacyl-[acyl-carrier-protein] dehydratase (n-C16:1), EC 4.2.1.59, 4.2.1.58, 4.2.1.60, 4.2.1.61
   (R)-3-hydroxy-cis-palm-9-eoyl-[acyl-carrier protein] => H2O + trans-3-cis-9-palmitoleoyl-[acyl-carrier protein]  (cytosol)

33. enoyl-[acyl-carrier-protein] reductase (NADH) (n-C16:1), EC 1.3.1.9
   H+ + NADH + trans-3-cis-9-palmitoleoyl-[acyl-carrier protein] <=> NAD + Hexadecenoyl-ACP  (cytosol)
   Genes: Rectum_out_p_ctg_gfa_seq_fa_len_linear_f_398479_399243

34. 3-oxoacyl-[acyl-carrier-protein] synthase (n-C18:1), EC 2.3.1.179, 2.3.1.41
   H+ + Malonyl-acyl-carrierprotein- + Hexadecenoyl-ACP => CO2 + ACP + 3-oxo-cis-vacc-11-enoyl-[acyl-carrier protein]  (cytosol)
   Genes: Rectum_out_p_ctg_gfa_seq_fa_len_linear_f_392912_394147

35. 3-hydroxyacyl-[acyl-carrier-protein] dehydratase (n-C18:0), EC 4.2.1.59, 4.2.1.58, 4.2.1.60, 4.2.1.61
   R-3-Hydroxyoctadecanoyl-acyl-carrierprotein- => H2O + trans-octadec-2-enoyl-[acyl-carrier protein]  (cytosol)

36. 3-hydroxyacyl-[acyl-carrier-protein] dehydratase (n-C18:1), EC 4.2.1.59, 4.2.1.58, 4.2.1.60, 4.2.1.61
   (R)-3-hydroxy-cis-vacc-11-enoyl-[acyl-carrier protein] => H2O + trans-3-cis-11-vacceoyl-[acyl-carrier protein]  (cytosol)

37. enoyl-[acyl-carrier-protein] reductase (NADH) (n-C18:1), EC 1.3.1.9
   H+ + NADH + trans-3-cis-11-vacceoyl-[acyl-carrier protein] <=> NAD + Octadecenoyl-ACP  (cytosol)
   Genes: Rectum_out_p_ctg_gfa_seq_fa_len_linear_f_398479_399243

38. 3-oxoacyl-[acyl-carrier-protein] synthase (n-C12:1), EC 2.3.1.179, 2.3.1.41
   H+ + Malonyl-acyl-carrierprotein- + cis-dec-3-enoyl-[acyl-carrier protein] => CO2 + ACP + 3-oxo-cis-dodec-5-enoyl-[acyl-carrier protein]  (cytosol)
   Genes: Rectum_out_p_ctg_gfa_seq_fa_len_linear_f_392912_394147

39. acyl-CoA oxidase (octadecanoyl-CoA), peroxisomal, EC 1.3.3.6
   H+ + O2 + strcoa => H2O2 + (2E)-Octadecenoyl-CoA  (cytosol)
   Genes: Rectum_out_p_ctg_gfa_seq_fa_len_linear_f_10498_11544

40. acyl-CoA oxidase (hexadecanoyl-CoA), peroxisomal, EC 1.3.3.6
   O2 + Palmitoyl-CoA => H2O2 + (2E)-Hexadecenoyl-CoA  (cytosol)
   Genes: Rectum_out_p_ctg_gfa_seq_fa_len_linear_f_10498_11544

41. acyl-CoA oxidase, EC 1.3.3.6
   O2 + Myristoyl-CoA => H2O2 + (2E)-Tetradecenoyl-CoA  (cytosol)
   Genes: Rectum_out_p_ctg_gfa_seq_fa_len_linear_f_10498_11544

42. acyl-CoA oxidase (dodecanoyl-CoA), peroxisomal, EC 1.3.3.6
   O2 + Lauroyl-CoA => H2O2 + (2E)-Dodecenoyl-CoA  (cytosol)
   Genes: Rectum_out_p_ctg_gfa_seq_fa_len_linear_f_10498_11544

43. acyl-CoA oxidase (decanoyl-CoA), peroxisomal, EC 1.3.3.6
   O2 + Decanoyl-CoA => H2O2 + (2E)-Decenoyl-CoA  (cytosol)
   Genes: Rectum_out_p_ctg_gfa_seq_fa_len_linear_f_10498_11544

44. b-ketoacyl synthetase (Iso-C14:0), EC 2.3.1.179, 2.3.1.41
   12 H+ + 8 NADPH + 4 Malonyl-acyl-carrierprotein- + Iso-C6:0 ACP => 4 H2O + 4 CO2 + 8 NADP + 4 ACP + Iso-C14:0 ACP  (cytosol)
   Genes: Rectum_out_p_ctg_gfa_seq_fa_len_linear_f_392912_394147

45. b-ketoacyl synthetase (Iso-C15:0), EC 2.3.1.179, 2.3.1.41
   12 H+ + 8 NADPH + 4 Malonyl-acyl-carrierprotein- + Iso-C7:0 ACP => 4 H2O + 4 CO2 + 8 NADP + 4 ACP + iso-C15:0 ACP  (cytosol)
   Genes: Rectum_out_p_ctg_gfa_seq_fa_len_linear_f_392912_394147

46. b-ketoacyl synthetase (C15:0), EC 2.3.1.179, 2.3.1.41
   15 H+ + 10 NADPH + 5 Malonyl-acyl-carrierprotein- + Fatty Acid (n-C5:0 ACP) => 5 H2O + 5 CO2 + 10 NADP + 5 ACP + pentadecanoyl-ACP (n-C15:0ACP)  (cytosol)
   Genes: Rectum_out_p_ctg_gfa_seq_fa_len_linear_f_392912_394147

47. b-ketoacyl synthetase (Iso-C16:0), EC 2.3.1.179, 2.3.1.41
   15 H+ + 10 NADPH + 5 Malonyl-acyl-carrierprotein- + Iso-C6:0 ACP => 5 H2O + 5 CO2 + 10 NADP + 5 ACP + Iso-C16:0 ACP  (cytosol)
   Genes: Rectum_out_p_ctg_gfa_seq_fa_len_linear_f_392912_394147

48. b-ketoacyl synthetase (C17:0), EC 2.3.1.179, 2.3.1.41
   18 H+ + 12 NADPH + 6 Malonyl-acyl-carrierprotein- + Fatty Acid (n-C5:0 ACP) => 6 H2O + 6 CO2 + 12 NADP + 6 ACP + heptadecanoyl-ACP (n-C17:0ACP)  (cytosol)
   Genes: Rectum_out_p_ctg_gfa_seq_fa_len_linear_f_392912_394147

49. MALONYL-ACPDECARBOX-RXN, EC 2.3.1.179, 2.3.1.41
   H+ + Malonyl-acyl-carrierprotein- => CO2 + Acetyl-ACP  (cytosol)
   Genes: Rectum_out_p_ctg_gfa_seq_fa_len_linear_f_392912_394147

50. Acyl-[acyl-carrier-protein]:malonyl-[acyl-carrier-protein] C-acyltransferase (decarboxylating), EC 2.3.1.179, 2.3.1.41
   H+ + Malonyl-acyl-carrierprotein- + Acetyl-ACP => CO2 + Acetoacetyl-ACP + ACP  (cytosol)
   Genes: Rectum_out_p_ctg_gfa_seq_fa_len_linear_f_260215_261771 or Rectum_out_p_ctg_gfa_seq_fa_len_linear_f_392210_392872 or Rectum_out_p_ctg_gfa_seq_fa_len_linear_f_392912_394147 or Rectum_out_p_ctg_gfa_seq_fa_len_linear_f_922679_921306